Secondary transporters in an organism or community that the file does not name
Subsystem of NP_bin_25_pep (JianfengLiu1/Biohydrogen_GEMs_iMeta), a genome-scale metabolic model of an organism or community that the file does not name. It holds 6 reactions and 2 genes.
The model file names no subsystems; reactions are grouped by the subsystem or pathway that their identifiers have in BiGG, VMH, KEGG or MetaCyc, so a group may be only a fragment of its pathway.

1. CAt6
   Calcium [cytosol] + Sodium [extracellular space] ⇌ Calcium [extracellular space] + Sodium [cytosol]

2. CELBt2
   Cellobiose [extracellular space] + H+ [extracellular space] → Cellobiose [cytosol] + H+ [cytosol]
   Genes: NP_bin_25_GM000306

3. 2-dehydro-3-deoxy-D-gluconate transport via proton symport, reversible
   2-Dehydro-3-deoxy-D-gluconate [extracellular space] + H+ [extracellular space] → 2-Dehydro-3-deoxy-D-gluconate [cytosol] + H+ [cytosol]

4. GALt2_3
   Beta D-Galactose [extracellular space] + H+ [extracellular space] → Beta D-Galactose [cytosol] + H+ [cytosol]
   Genes: NP_bin_25_GM000306

5. GLCAt2
   Alpha D-glucose [extracellular space] + H+ [extracellular space] → Alpha D-glucose [cytosol] + H+ [cytosol]
   Genes: NP_bin_25_GM000306

6. Major Facilitator(MFS) TCDB:2.A.1.14.6
   Sodium [extracellular space] + Phosphate [extracellular space] → Sodium [cytosol] + Phosphate [cytosol]
   Genes: NP_bin_25_GM000317